Unassigned in Yersinia enterocolitica FORC 002
Subsystem of AGORA2 Yersinia enterocolitica FORC 002, a genome-scale metabolic model of Yersinia enterocolitica FORC 002, version 2.01. It holds 5 reactions and 3 genes.

reaction | equation | compartment | EC | gene rule | PMID
Propanoate:CoA ligase (AMP-forming) irreversible | ATP + H+ + Propionate => Propinol adenylate + Diphosphate | cytosol | - | Yersinia_enterocolitica_FORC_002__.RAST.CDS.323 | -
Propinol Adenylate:Coa Ligase (AMP-Forming) Ec:6.2.1.17 Ec:6.2.1.1 | Propinol adenylate + CoA <=> AMP + H+ + Propanoyl-CoA | cytosol | 6.2.1.17 | Yersinia_enterocolitica_FORC_002__.RAST.CDS.323 | -
ATP:(R)-Glycerate 3-Phosphotransferase Ec:2.7.1.31 | ATP + D-glycerate => 3-Phospho-D-glycerate + ADP + H+ | cytosol | 2.7.1.31 | Yersinia_enterocolitica_FORC_002__.RAST.CDS.386 | -
Isocitrate:NADP+ Oxidoreductase (Decarboxylating) Ec:1.1.1.42 | Isocitrate + NADP+ <=> oxalatosuccinate(3-) + H+ + NADPH | cytosol | 1.1.1.42 | Yersinia_enterocolitica_FORC_002__.RAST.CDS.2590 | -
Oxalosuccinate:NADP+ Oxidoreductase (Decarboxylating) Ec:1.1.1.42 | oxalatosuccinate(3-) + H+ => 2-Oxoglutarate + CO2 | cytosol | 1.1.1.42 | Yersinia_enterocolitica_FORC_002__.RAST.CDS.2590 | -

Genes: Yersinia_enterocolitica_FORC_002__.RAST.CDS.2590, Yersinia_enterocolitica_FORC_002__.RAST.CDS.323, Yersinia_enterocolitica_FORC_002__.RAST.CDS.386